EMBL GEMs Streptomyces gilvigriseus MUSC 26: Butanoate metabolism
Organism: Streptomyces gilvigriseus MUSC 26
3 reactions and 3 genes.
The model file names no subsystems; reactions are grouped by the subsystem or pathway that their identifiers have in BiGG, VMH, KEGG or MetaCyc, so a group may be only a fragment of its pathway.

1. Acetoin dehydrogenase (ACTD), EC 1.1.1.303
   NAD+ + R Acetoin -> H+ + NADH + Diacetyl  (cytosol)
   Genes: WP_071655310.1

2. Acetoin dehydrogenase (ACTDa)
   NADP+ + R Acetoin -> H+ + NADPH + Diacetyl  (cytosol)
   Genes: WP_071655310.1

3. HCO3 equilibration reaction (HCO3E), EC 4.2.1.1
   CO2 + H2O <-> H+ + Bicarbonate  (cytosol)
   Genes: WP_071655700.1 or WP_071655872.1 (can also be spontaneous)